One subsystem of Path2Models BMID000000141146, a genome-scale metabolic model of Mycoplasma fermentans (strain JER): 35 reactions and 38 genes.
The model assigns no subsystems; reactions are grouped by the KEGG pathway of their KEGG reaction, so a group may be only a fragment of its pathway. Arrows are two-way because the pipeline did not curate directions.

- UDP + ADP <=> ATP + UMP(2-) in the intracellular. ATP:UMP phosphotransferase (EC 2.7.4.14, 2.7.4.22, 2.7.4.25, 2.7.4.4), encoded by MFE_07080 or MFE_01430 or MetaCyc_GI6C_705_MONOMER or MetaCyc_GI6C_141_MONOMER.
- uracil + 5-phosphoribosyl diphosphate <=> diphosphate(3-) + UMP(2-) in the intracellular. UMP:diphosphate phospho-alpha-D-ribosyltransferase (EC 2.4.2.9), encoded by MFE_03750 or MetaCyc_GI6C_371_MONOMER.
- diphosphate(3-) + A 3'-phosphopolynucleotide <=> UTP (3-) + A 3'-phosphopolynucleotide in the intracellular. UTP:RNA uridylyltransferase (EC 2.7.7.48, 2.7.7.52, 2.7.7.6), encoded by MFE_02550 or MFE_02560 or MFE_06200.
- A 3'-phosphopolynucleotide + CTP(3-) <=> diphosphate(3-) + A 3'-phosphopolynucleotide in the intracellular. CTP:RNA cytidylyltransferase (DNA-directed) (EC 2.7.7.48, 2.7.7.6), encoded by MFE_02550 or MFE_02560 or MFE_06200.
- diphosphate(3-) + DNA <=> dCTP(3-) + DNA in the intracellular. Deoxycytidine triphosphate:DNA deoxynucleotidyltransferase (DNA-directed) (EC 2.7.7.7), encoded by MFE_00020 or MFE_05150 or MFE_07030 or MFE_07040 or MFE_07800 or MFE_07840 or MFE_08400.
- diphosphate(3-) + DNA <=> dTTP(3-) + DNA in the intracellular. deoxythymidine triphosphate:DNA deoxynucleotidyltransferase (DNA-directed) (EC 2.7.7.7), encoded by MFE_00020 or MFE_05150 or MFE_07030 or MFE_07040 or MFE_07800 or MFE_07840 or MFE_08400.
- 2 H(+) + CTP(3-) + ADP + phosphate <=> UTP (3-) + NH4(+) + ATP in the intracellular. UTP:ammonia ligase (ADP-forming) (EC 6.3.4.2), encoded by MFE_06740.
- H(+) + H2O + cytidine <=> NH4(+) + uridine in the intracellular. Cytidine aminohydrolase (EC 3.5.4.5), encoded by MFE_00880 or MetaCyc_GI6C_87_MONOMER.
- H(+) + H2O + dCMP(2-) <=> NH4(+) + dUMP in the intracellular. dCMP aminohydrolase (EC 3.5.4.12, 3.5.4.14), encoded by MFE_00060 or MetaCyc_GI6C_6_MONOMER.
- dUDP + ADP <=> dUMP + ATP in the intracellular. ATP:dUMP phosphotransferase (EC 2.7.4.14, 2.7.4.22, 2.7.4.25, 2.7.4.4, 2.7.4.9, 2.7.4.-), encoded by MFE_07830.
- H(+) + dUMP + ADP <=> ATP + 2'-deoxyuridine in the intracellular. ATP:deoxyuridine 5'-phosphotransferase (EC 2.7.1.21, 2.7.1.76), encoded by MFE_07520 or MetaCyc_GI6C_749_MONOMER.
- H(+) + H2O + 2'-deoxycytidine <=> NH4(+) + 2'-deoxyuridine in the intracellular. Deoxycytidine aminohydrolase (EC 3.5.4.14, 3.5.4.5), encoded by MFE_00880.
- 2'-deoxyuridine + phosphate <=> uracil + 2-deoxy-alpha-D-ribose 1-phosphate(2-) in the intracellular. deoxyuridine:orthophosphate 2-deoxy-D-ribosyltransferase (EC 2.4.2.1, 2.4.2.2, 2.4.2.23, 2.4.2.4), encoded by MFE_01380 or MFE_03970 or MetaCyc_GI6C_392_MONOMER.
- thymidine + phosphate <=> thymine + 2-deoxy-alpha-D-ribose 1-phosphate(2-) in the intracellular. thymidine:phosphate deoxy-alpha-D-ribosyltransferase (EC 2.4.2.2, 2.4.2.4), encoded by MetaCyc_GI6C_392_MONOMER.
- H2O + pseudouridine 5'-phosphate(2-) <=> uracil + D-ribose 5-phosphate in the intracellular. uracil hydro-lyase (adding D-ribose 5-phosphate;pseudouridine-5'-phosphate-forming) (EC 3.2.-.-, 4.2.1.70), encoded by MetaCyc_GI6C_116_MONOMER or MetaCyc_GI6C_143_MONOMER or MetaCyc_GI6C_298_MONOMER or MetaCyc_GI6C_810_MONOMER.
- H(+) + H2O + cytosine <=> NH4(+) + uracil in the intracellular. Cytosine aminohydrolase (EC 3.5.4.1), no gene assigned.
- uridine + phosphate <=> uracil + alpha-D-ribose 1-phosphate(2-) in the intracellular. Uridine:phosphate alpha-D-ribosyltransferase (EC 2.4.2.2, 2.4.2.3), encoded by MetaCyc_GI6C_393_MONOMER.
- cytidine + phosphate <=> alpha-D-ribose 1-phosphate(2-) + cytosine in the intracellular. Cytidine:orthophosphate alpha-D-ribosyltransferase (EC 2.4.2.2), encoded by MFE_03960.
- H2O + cytidine <=> beta-D-ribose + cytosine in the intracellular. Cytidine ribohydrolase (EC 3.2.2.1, 3.2.2.3, 3.2.2.8), encoded by MFE_03960.
- (6R)-5,10-methylenetetrahydrofolate + dUMP <=> dTMP + dihydrofolate(2-) in the intracellular. 5,10-Methylenetetrahydrofolate:dUMP C-methyltransferase (EC 2.1.1.45), no gene assigned.
- dTDP + ADP <=> dTMP + ATP in the intracellular. ATP:dTMP phosphotransferase (EC 2.7.4.12, 2.7.4.9), encoded by MFE_07830 or MetaCyc_GI6C_779_MONOMER.
- H(+) + dTMP + ADP <=> ATP + thymidine in the intracellular. ATP:thymidine 5'-phosphotransferase (EC 2.7.1.21), encoded by MFE_07520 or MetaCyc_GI6C_749_MONOMER.
- H(+) + ADP + UMP(2-) <=> uridine + ATP in the intracellular. ATP:uridine 5'-phosphotransferase (EC 2.7.1.48), no gene assigned.
- H(+) + uridine + GTP <=> H(+) + GDP(2-) + UMP(2-) in the intracellular. GTP:uridine 5'-phosphotransferase (EC 2.7.1.48), no gene assigned.
- H(+) + cytidine + GTP <=> H(+) + GDP(2-) + CMP in the intracellular. GTP:cytidine 5'-phosphotransferase (EC 2.7.1.-, 2.7.1.48), no gene assigned.
- 2 H(+) + CTP(3-) + ADP + L-glutamate + phosphate <=> UTP (3-) + H2O + ATP + L-glutamine zwitterion in the intracellular. UTP:L-glutamine amido-ligase (ADP-forming) (EC 6.3.4.2), encoded by MFE_06740 or MetaCyc_GI6C_672_MONOMER.
- H2O + 2 ATP + L-glutamine zwitterion + bicarbonate <=> 2 H(+) + carbamoyl phosphate(2-) + 2 ADP + L-glutamate + phosphate in the intracellular. hydrogen-carbonate:L-glutamine amido-ligase (ADP-forming, carbamate-phosphorylating) (EC 6.3.5.5), encoded by MetaCyc_GI6C_411_MONOMER.
- H(+) + UDP + ATP <=> UTP (3-) + ADP in the intracellular. ATP:UDP phosphotransferase (EC 2.7.4.6), no gene assigned.
- CDP + ADP <=> ATP + CMP in the intracellular. ATP:CMP phosphotransferase (EC 2.7.4.14, 2.7.4.25, 2.7.4.3), encoded by MFE_01430 or MetaCyc_GI6C_141_MONOMER.
- H(+) + thioredoxin disulfide + NADPH <=> thioredoxin + NADP(+) in the intracellular. NADPH:oxidized-thioredoxin oxidoreductase (EC 1.6.4.5, 1.8.1.9), encoded by MFE_07420 or MetaCyc_GI6C_739_MONOMER.
- dCDP + ADP <=> dCMP(2-) + ATP in the intracellular. ATP:dCMP phosphotransferase (EC 2.7.4.14, 2.7.4.25, 2.7.4.-), encoded by MFE_01430 or MetaCyc_GI6C_141_MONOMER.
- H2O + dCDP <=> H(+) + dCMP(2-) + phosphate in the intracellular. dCDP nucleotidohydrolase (EC 3.6.1.12, 3.6.1.15, 3.6.1.19, 3.6.1.6, 3.6.1.9), encoded by MFE_01430.
- H(+) + pseudouridine 5'-phosphate(2-) + ADP <=> ATP + pseudouridine in the intracellular. ATP:pseudouridine 5'-phosphotransferase (EC 2.7.1.83), no gene assigned.
- H(+) + CMP + ADP <=> ATP + cytidine in the intracellular. ATP:cytidine 5'-phosphotransferase (EC 2.7.1.-, 2.7.1.48, 2.7.1.76), no gene assigned.
- H(+) + CDP + ATP <=> CTP(3-) + ADP in the intracellular. ATP:CDP phosphotransferase (EC 2.7.4.3, 2.7.4.6), no gene assigned.

Subsystem: Pyrimidine metabolism